1261059.4 (emmamglass/bacterialvaginosis_interactions): genome-scale metabolic model of Gardnerella pickettii JCP7659
File 1261059.4.sbml in the GitHub repository emmamglass/bacterialvaginosis_interactions.

The model has 734 reactions, 796 metabolites and 362 genes. Metabolites by compartment: cytosol 723, extracellular 73.
The model file names no subsystems; reactions are grouped by the subsystem or pathway that their identifiers have in BiGG, VMH, KEGG or MetaCyc, so a group may be only a fragment of its pathway.

Subsystems (reactions, genes):
- Reactions with no subsystem: 89, 36
- Exchange and demand reactions: 74, 0
- Transport: 65, 0
- Purine metabolism: 61, 54
- Pyrimidine metabolism: 34, 35
- Fatty acid biosynthesis: 33, 6
- Metabolism of xenobiotics by cytochrome P450: 20, 2
- Glycolysis / Gluconeogenesis: 17, 24
- Phenylalanine, tyrosine and tryptophan biosynthesis: 14, 13
- One carbon pool by folate: 14, 9
- Pentose phosphate pathway: 13, 18
- Amino sugar and nucleotide sugar metabolism: 12, 10
- Cysteine and methionine metabolism: 12, 17
- Glycine, serine and threonine metabolism: 12, 12
- Pantothenate and CoA biosynthesis: 11, 7
- Arginine and proline metabolism: 11, 7
- Nicotinate and nicotinamide metabolism: 10, 13
- Folate biosynthesis: 9, 4
- Starch and sucrose metabolism: 9, 11
- Peptidoglycan biosynthesis: 8, 7
- Alanine, aspartate and glutamate metabolism: 8, 11
- Ubiquinone and other terpenoid-quinone biosynthesis: 7, 3
- Sphingolipid metabolism: 7, 4
- Thiamine metabolism: 7, 5
- Fructose and mannose metabolism: 7, 7
- Porphyrin and chlorophyll metabolism: 6, 9
- Phenylalanine metabolism: 6, 7
- Drug metabolism - other enzymes: 6, 5
- Streptomycin biosynthesis: 6, 8
- Glycerophospholipid metabolism: 6, 4
- Galactose metabolism: 5, 7
- Riboflavin metabolism: 5, 4
- Propanoate metabolism: 5, 6
- Glycerolipid metabolism: 4, 6
- Tyrosine metabolism: 4, 4
- Butanoate metabolism: 4, 3
- Pyruvate metabolism: 4, 4
- Terpenoid backbone biosynthesis: 4, 2
- Vitamin B6 metabolism: 4, 2
- Selenocompound metabolism: 4, 9
- Valine, leucine and isoleucine degradation: 4, 3
- Drug metabolism - cytochrome P450: 4, 2
- Valine, leucine and isoleucine biosynthesis: 3, 3
- Lysine biosynthesis: 3, 6
- Chloroalkane and chloroalkene degradation: 3, 3
- Nitrogen metabolism: 3, 5
- Glyoxylate and dicarboxylate metabolism: 3, 5
- Taurine and hypotaurine metabolism: 3, 2
- D-Glutamine and D-glutamate metabolism: 3, 4
- Citrate cycle (TCA cycle): 2, 3
- Pentose and glucuronate interconversions: 2, 3
- Aminoacyl-tRNA biosynthesis: 2, 3
- Naphthalene degradation: 2, 2
- Fatty Acid Degradation: 2, 2
- Biotin metabolism: 2, 2
- Butirosin and neomycin biosynthesis: 2, 2
- Carbon fixation in photosynthetic organisms: 2, 3
- Inositol phosphate metabolism: 2, 1
- Biosynthesis of unsaturated fatty acids: 2, 1
- Methane metabolism: 2, 2
- Tryptophan metabolism: 2, 2
- Cyanoamino acid metabolism: 2, 1
- D-Alanine metabolism: 2, 3
- Glutathione metabolism: 2, 1
- pyoverdine I biosynthesis: 2, 0
- hypotaurine degradation: 2, 0
- cyanate degradation: 1, 1
- Glycosphingolipid biosynthesis - ganglio series: 1, 2
- Steroid hormone biosynthesis: 1, 1
- enterobacterial common antigen biosynthesis: 1, 1
- base-degraded thiamine salvage: 1, 1
- Biosynthesis of ansamycins: 1, 2
- Sulfur metabolism: 1, 1
- Chlorocyclohexane and chlorobenzene degradation: 1, 1
- Ascorbate and aldarate metabolism: 1, 1
- molybdenum cofactor biosynthesis: 1, 2
- Phenylpropanoid biosynthesis: 1, 1
- superpathway of seleno-compound metabolism: 1, 2
- Histidine metabolism: 1, 1
- N-Glycan biosynthesis: 1, 1
- Limonene and pinene degradation: 1, 1
- Caprolactam degradation: 1, 1
- lactose degradation II: 1, 1
- S-methyl-5'-thioadenosine degradation III: 1, 1
- Retinol metabolism: 1, 1
- Styrene degradation: 1, 1
- Aminobenzoate degradation: 1, 1
- Synthesis and degradation of ketone bodies: 1, 1
- superpathway of ergosterol biosynthesis I: 1, 0
- assimilatory sulfate reduction II: 1, 0
- L-methionine biosynthesis IV (archaea): 1, 0
- superpathway of phospholipid biosynthesis I (bacteria): 1, 0
- indole-3-acetate degradation: 1, 0
- cellulose degradation I (cellulosome): 1, 0
- poly(ribitol phosphate) wall teichoic acid biosynthesis I (B. subtilis): 1, 0
- L-proline biosynthesis II (from arginine): 1, 0
- beta-Alanine metabolism: 1, 0
- iron reduction and absorption: 1, 0
- 1,3-propanediol biosynthesis (engineered): 1, 0
- hydrogen production I: 1, 0

Biomass reaction Biomass Reaction: 0.4 Protein biosynthesis + 0.15 RNA transcription + 0.05 DNA replication + 0.05 Lipid + 0.2 Cell Wall polymer + 0.2 Cofactor Pool + 20 H2O + 20 ATP => Biomass + 20 ADP + 20 Phosphate